Cysteine Metabolism in Corynebacterium glutamicum ATCC 13032
Subsystem of iCW773_Jens_psilocybin (27410/group-assignment-2021-Group-13-Psilocybin-production-in-Corynebacterium-glutamicum), a genome-scale metabolic model of Corynebacterium glutamicum ATCC 13032. It holds 9 reactions and 11 genes.
The model file names no subsystems; reactions are grouped by the subsystem or pathway that their identifiers have in BiGG, VMH, KEGG or MetaCyc, so a group may be only a fragment of its pathway.

1. alanyl aminopeptidase (cys-gly) (AMPTASECG), EC 3.4.11.1, 3.4.11.2, 3.4.11.23
   Cys-Gly + H2O -> L_Cysteine + Glycine  (cytosol)
   Genes: cg2662 or cg2419 Closed in the default model.

2. 3_Mercaptopyruvate sulfurtransferase (MCPST), EC 2.8.1.2
   Hydrogen cyanide + Mercaptopyruvate -> H+ + Pyruvate + Thiocyanate  (cytosol)
   Genes: cg0803 or cg1613 or cg3074 Closed in the default model.

3. Sulfate adenyltransferase (SADT2), EC 2.7.7.4
   ATP + GTP + H2O + Sulfate -> Adenosine 5'-phosphosulfate + GDP + Phosphate + Diphosphate  (cytosol)
   Genes: cg3114 and cg3115

4. adenylyL_sulfate kinase (ADSK), EC 2.7.1.25
   Adenosine 5'-phosphosulfate + ATP -> ADP + H+ + 3'-Phosphoadenylyl sulfate  (cytosol)

5. phosphoadenylyL_sulfate reductase (thioredoxin) (PAPSR), EC 1.8.4.8
   3'-Phosphoadenylyl sulfate + Reduced thioredoxin -> 2 H+ + Adenosine 3',5'_Bisphosphate + Sulfite + Oxidized thioredoxin  (cytosol)
   Genes: cg3116

6. 3',5'_Bisphosphate nucleotidase (BPNT), EC 3.1.3.7, 3.1.3.97
   H2O + Adenosine 3',5'_Bisphosphate -> AMP + Phosphate  (cytosol)
   Genes: cg0967

7. phosphoadenylyL_sulfate reductase (glutaredoxin) (PAPSR2), EC 1.8.4.8
   glutaredoxin (reduced) + 3'-Phosphoadenylyl sulfate -> glutaredoxin (oxidized) + 2 H+ + Adenosine 3',5'_Bisphosphate + Sulfite  (cytosol)
   Genes: cg3116 Closed in the default model.

8. serine O-acetyltransferase (SERAT), EC 2.3.1.30
   AcetyL_CoA + L_Serine -> O-AcetyL L serine + Coenzyme A  (cytosol)
   Genes: cg2834

9. cysteine synthase (CYSS), EC 2.5.1.47, 2.5.1.65
   O-AcetyL L serine + Hydrogen sulfide -> Acetate + L_Cysteine + H+  (cytosol)
   Genes: cg2833

Genes: cg2662, cg2419, cg0967, cg2833, cg0803, cg1613, cg3074, cg3116, cg3114, cg3115, cg2834